One subsystem of lane122s000601_bin.3.s (franciscozorrilla/soil_auxo), a genome-scale metabolic model of an organism or community that the file does not name: 9 reactions and 13 genes.
The model file names no subsystems; reactions are grouped by the subsystem or pathway that their identifiers have in BiGG, VMH, KEGG or MetaCyc, so a group may be only a fragment of its pathway.

1. Fumarate reductase
   Fumarate + Menaquinol 8 -> Menaquinone 8 + Succinate  (cytosol)
   Genes: NODE_1_length_1019408_cov_8_645550_397 and NODE_1_length_1019408_cov_8_645550_398 and NODE_1_length_1019408_cov_8_645550_399 and NODE_1_length_1019408_cov_8_645550_400

2. Succinyl-CoA synthetase (ADP-forming), EC 6.2.1.5
   ATP + Coenzyme A + Succinate <-> ADP + Phosphate + Succinyl-CoA  (cytosol)
   Genes: NODE_2_length_952216_cov_8_265472_589 and NODE_2_length_952216_cov_8_265472_590

3. Fumarate reductase, EC 1.3.99.1
   2-Demethylmenaquinol 8 + Fumarate -> 2-Demethylmenaquinone 8 + Succinate  (cytosol)
   Genes: NODE_1_length_1019408_cov_8_645550_397 and NODE_1_length_1019408_cov_8_645550_398 and NODE_1_length_1019408_cov_8_645550_399 and NODE_1_length_1019408_cov_8_645550_400

4. Malate dehydrogenase, EC 1.1.1.299, 1.1.1.37
   L-Malate + Nicotinamide adenine dinucleotide <-> H+ + Nicotinamide adenine dinucleotide - reduced + Oxaloacetate  (cytosol)
   Genes: NODE_1_length_1019408_cov_8_645550_672

5. Citrate synthase, EC 2.3.3.1, 2.3.3.16, 2.3.3.3
   Acetyl-CoA + H2O + Oxaloacetate -> Citrate + Coenzyme A + H+  (cytosol)
   Genes: NODE_2_length_952216_cov_8_265472_597

6. Aconitase (half-reaction A, Citrate hydro-lyase), EC 4.2.1.3
   Citrate <-> Cis-Aconitate + H2O  (cytosol)
   Genes: NODE_1_length_1019408_cov_8_645550_666

7. Aconitase (half-reaction B, Isocitrate hydro-lyase), EC 4.2.1.3
   Cis-Aconitate + H2O <-> Isocitrate  (cytosol)
   Genes: NODE_1_length_1019408_cov_8_645550_666

8. Isocitrate dehydrogenase (NADP), EC 1.1.1.42
   Isocitrate + Nicotinamide adenine dinucleotide phosphate <-> 2-Oxoglutarate + CO2 + Nicotinamide adenine dinucleotide phosphate - reduced  (cytosol)
   Genes: NODE_2_length_952216_cov_8_265472_658

9. 2-Oxogluterate dehydrogenase, EC 1.2.1.52, 1.2.4.2, 1.8.1.4, 2.3.1.61
   2-Oxoglutarate + Coenzyme A + Nicotinamide adenine dinucleotide -> CO2 + Nicotinamide adenine dinucleotide - reduced + Succinyl-CoA  (cytosol)
   Genes: NODE_1_length_1019408_cov_8_645550_663 and NODE_2_length_952216_cov_8_265472_591 and NODE_2_length_952216_cov_8_265472_592

Genes: NODE_1_length_1019408_cov_8_645550_666, NODE_1_length_1019408_cov_8_645550_663, NODE_2_length_952216_cov_8_265472_591, NODE_2_length_952216_cov_8_265472_592, NODE_2_length_952216_cov_8_265472_597, NODE_1_length_1019408_cov_8_645550_397, NODE_1_length_1019408_cov_8_645550_398, NODE_1_length_1019408_cov_8_645550_399, NODE_1_length_1019408_cov_8_645550_400, NODE_2_length_952216_cov_8_265472_658, NODE_1_length_1019408_cov_8_645550_672, NODE_2_length_952216_cov_8_265472_589, NODE_2_length_952216_cov_8_265472_590

Subsystem: Citric Acid Cycle